Cardiolipin Biosynthesis CL(i-13:0/a-13:0/i-22:0/a-21:0) (SMP0055554, PW056471)

Organism: Homo sapiens
Category: Disease

Reactions and transport:
1. NADH + Dihydroxyacetone phosphate + Hydrogen Ion => NAD + Glycerol 3-phosphate; catalysed by Glycerol-3-phosphate dehydrogenase [NAD(+)], cytoplasmic (GPD1)
2. Isotridecanoyl-CoA + Glycerol 3-phosphate => Coenzyme A + LPA(i-13:0/0:0); catalysed by Glycerol-3-phosphate acyltransferase 1, mitochondrial (GPAM)
3. Anteisotridecanoyl-CoA + LPA(i-13:0/0:0) => Coenzyme A + PA(i-13:0/a-13:0); catalysed by 1-acyl-sn-glycerol-3-phosphate acyltransferase epsilon (AGPAT5)
4. Cytidine triphosphate + PA(i-13:0/a-13:0) => CDP-DG(i-13:0/a-13:0) + Pyrophosphate; catalysed by Phosphatidate cytidylyltransferase 2 (CDS2); EC 2.7.7.41
5. CDP-DG(i-13:0/a-13:0) + Glycerol 3-phosphate => Cytidine monophosphate + PGP(i-13:0/a-13:0); catalysed by CDP-diacylglycerol--glycerol-3-phosphate 3-phosphatidyltransferase, mitochondrial (PGS1); EC 2.7.8.5
6. PGP(i-13:0/a-13:0) + Water => PG(i-13:0/a-13:0) + Phosphate; catalysed by Phosphatidylglycerophosphatase and protein-tyrosine phosphatase 1 (PTPMT1)
7. PG(i-13:0/a-13:0) + CDP-DG(i-22:0/a-21:0) => Cytidine monophosphate + CL(i-13:0/a-13:0/i-22:0/a-21:0); catalysed by Cardiolipin synthase (CRLS1)

Linked pathways:
Glycolysis via Dihydroxyacetone phosphate

Proteins:
Phosphatidate cytidylyltransferase 2 (CDS2, O95674); Cardiolipin synthase (CRLS1, Q9UJA2); CDP-diacylglycerol--glycerol-3-phosphate 3-phosphatidyltransferase, mitochondrial (PGS1, Q32NB8); Glycerol-3-phosphate acyltransferase 1, mitochondrial (GPAM, Q9HCL2); Glycerol-3-phosphate dehydrogenase [NAD(+)], cytoplasmic (GPD1, P21695); Phosphatidylglycerophosphatase and protein-tyrosine phosphatase 1 (PTPMT1, Q8WUK0); 1-acyl-sn-glycerol-3-phosphate acyltransferase epsilon (AGPAT5, Q9NUQ2)

Metabolites:
Anteisotridecanoyl-CoA; CDP-DG(i-13:0/a-13:0); CDP-DG(i-22:0/a-21:0); CL(i-13:0/a-13:0/i-22:0/a-21:0); Coenzyme A; Cytidine monophosphate; Cytidine triphosphate; Dihydroxyacetone phosphate; Glycerol 3-phosphate; Hydrogen Ion; Isotridecanoyl-CoA; LPA(i-13:0/0:0); NAD; NADH; PA(i-13:0/a-13:0); PG(i-13:0/a-13:0); PGP(i-13:0/a-13:0); Phosphate; Pyrophosphate; Water

Summary:
Cardiolipin (CL) is an important component of the inner mitochondrial membrane where it constitutes about 20% of the total lipid composition. It is essential for the optimal function of numerous enzymes that are involved in mitochondrial energy metabolism. (Wikipedia) Cardiolipin biosynthesis occurs mainly in the mitochondria, but there also exists an alternative synthesis route for CDP-diacylglycerol that takes place in the endoplasmic reticulum. This second route may supplement this pathway. All membrane-localized enzymes are coloured dark green in the image. First, dihydroxyacetone phosphate (or glycerone phosphate) from glycolysis is used by the cytosolic enzyme glycerol-3-phosphate dehydrogenase [NAD(+)] to synthesize sn-glycerol 3-phosphate. Second, the mitochondrial outer membrane enzyme glycerol-3-phosphate acyltransferase esterifies an acyl-group to the sn-1 position of sn-glycerol 3-phosphate to form 1-acyl-sn-glycerol 3-phosphate (lysophosphatidic acid or LPA). Third, the enzyme 1-acyl-sn-glycerol-3-phosphate acyltransferase converts LPA into phosphatidic acid (PA or 1,2-diacyl-sn-glycerol 3-phosphate) by esterifying an acyl-group to the sn-2 position of the glycerol backbone. PA is then transferred to the inner mitochondrial membrane to continue cardiolipin synthesis. Fourth, magnesium-dependent phosphatidate cytidylyltransferase catalyzes the conversion of PA into CDP-diacylglycerol. Fifth, CDP-diacylglycerol--glycerol-3-phosphate 3-phosphatidyltransferase synthesizes phosphatidylglycerophosphate (PGP). Sixth, phosphatidylglycerophosphatase and protein-tyrosine phosphatase dephosphorylates PGP to form phosphatidylglycerol (PG). Last, cardiolipin synthase catalyzes the synthesis of cardiolipin by transferring a phosphatidyl group from a second CDP-diacylglycerol to PG. It requires a divalent metal cation cofactor. Newly synthesized cardiolipins undergo remodeling, a process carried out by the enzyme tafazzin. A mutated tafazzin gene disrupts this post-synthetic remodeling and causes Barth syndrome (BTHS), an X-linked human disease (PMID: 16973164). BTHS patients seem to lack acyl specificity and consequently, many potential cardiolipin species can exist (PMID: 16226238).

References:
PMID 16678169, PMID 21173190, PMID 22409430, PMID 18238778, PMID 16460752, PMID 24549054, PMID 7772607, PMID 14702039, PMID 17974005